Organism: Saccharomyces cerevisiae
Category: Metabolic

## Summary
The biosynthesis of cardiolipin (CL) begins in the endoplasmic reticulum. Glycerone phosphate interacts with an NADPH resulting in the release of NADP and glycerol 3-phosphate. Glycerol 3-phosphate reacts with glycerol-3-phosphate O-acyltransferase resulting in the release of 1-acyl-sn-glycerol 3-phosphate (lysophosphatidic acid or LysoPA). The resulting compound reacts with an acyl-CoA via lysophosphatidate acyltransferase, resulting in the release of a phosphatidic acid (PA or 1,2-diacyl-sn-glycerol 3-phosphate). Phosphatidic acid is transported to the mitochondrial outer membrane. Once in, it gets transported into the mitochondrial inner membrane. The phosphatidic acid reacts with cytidine triphosphate through a phosphatidate cytidyltransferase resulting in the release of a CDP-diacylglycerol (CDP-DG). The resulting compound reacts with a glycerol 3-phosphate through a CDP-diacylglycerol-glycerol-3-phosphate 3-phosphatidyltransferase resulting in the release of cytidine monophosphate and phosphatidylglycerophosphate (PGP). PGP reacts with phosphatidylglycerophosphatase GEP4 resulting in the release of phosphatidylglycerol (PG). PG reacts with a CDP-DG through a cardiolipin synthase resulting in the release of CL and cytidine monophosphate. Cardiolipin remodelling begins with the removal of an acyl chain to form 1-monolysocardiolipin (1-MLCL) via the lipase Cld1p. This is followed by the enzyme Taz1p transferring an acyl chain from a phospholipid (e.g. phosphatidylcholine) to reform cardiolipin.

## Reactions and transport
1. Hydrogen Ion + Glycerone phosphate + NADPH => NADP + Glycerol 3-phosphate
2. (2E)-Hexadecenoyl-CoA + Glycerol 3-phosphate => Coenzyme A + 1-palmitoylglycerol 3-phosphate; enzyme: Glycerol-3-phosphate O-acyltransferase (GPT2, SCT1)
3. Palmityl-CoA + 1-palmitoylglycerol 3-phosphate => Coenzyme A + PA(15:1(9Z)/15:1(9Z)); enzyme: oleoyl-CoA: lysophosphatidate acyltransferase (LOA1, ALE1, TGL4, SLC1, TGL5)
4. Transport: PA(15:1(9Z)/15:1(9Z)) [Mitochondrial Outer Membrane] => PA(15:1(9Z)/15:1(9Z)) [Inner Membrane]; transporter: Ups1/Mdm35p heterodimer (UPS1, MDM35)
5. Transport: PA(15:1(9Z)/15:1(9Z)) [Endoplasmic Reticulum] => PA(15:1(9Z)/15:1(9Z)) [Mitochondrial Outer Membrane]; transporter: ERMES COMPLEX (MMM1, MDM12, MDM10, MDM34)
6. Cytidine triphosphate + Hydrogen Ion + PA(15:1(9Z)/15:1(9Z)) => CDP-DG(15:1(9Z)/15:1(9Z)) + Pyrophosphate; enzyme: Phosphatidate cytidylyltransferase (CDS1, TAM41); EC 2.7.7.41
7. CDP-DG(15:1(9Z)/15:1(9Z)) + Glycerol 3-phosphate => PGP(15:1(9Z)/15:1(9Z)) + Cytidine monophosphate + Hydrogen Ion; enzyme: CDP-diacylglycerol--glycerol-3-phosphate 3-phosphatidyltransferase (PGS1); EC 2.7.8.5
8. PGP(15:1(9Z)/15:1(9Z)) + Water => PG(15:1(9Z)/15:1(9Z)) + Phosphate; enzyme: Phosphatidylglycerophosphatase GEP4, mitochondrial (GEP4); EC 3.1.3.27
9. PG(15:1(9Z)/15:1(9Z)) + CDP-DG(18:0/18:1(11Z)) => Cytidine monophosphate + CL(15:1(9Z)/15:1(9Z)/18:0/18:1(11Z)) + Hydrogen Ion; enzyme: Cardiolipin synthase (CMP-forming) (CRD1); EC 2.7.8.41
10. CL(15:1(9Z)/15:1(9Z)/18:0/18:1(11Z)) => CL(15:1(9Z)/15:1(9Z)/18:0/18:1(11Z)) (the change is not specified)
11. CL(15:1(9Z)/15:1(9Z)/18:0/18:1(11Z)) => 1-MLCL(0:0/16:0/16:0/16:0); enzyme: lipase Cldp1 (CENPK1137D_3078)
12. 1-MLCL(0:0/16:0/16:0/16:0) => 2-MLCL(16:0/16:0/16:0/0:0)
13. 2-MLCL(16:0/16:0/16:0/0:0) => 2-MLCL(16:0/16:0/16:0/0:0) (the change is not specified)
14. 2-MLCL(16:0/16:0/16:0/0:0) => CL(15:1(9Z)/15:1(9Z)/18:0/18:1(11Z)); enzyme: transacylase Taz1p (CENPK1137D_1833)

## Proteins
Glycerol-3-phosphate O-acyltransferase 2 (GPT2, P36148); Glycerol-3-phosphate O-acyltransferase 1 (SCT1, P32784); acyl-CoA:lyso-phospholipid acyltransferase (ALE1, Q08548); Probable 1-acyl-sn-glycerol-3-phosphate acyltransferase (SLC1, P33333); Lipase 4 (TGL4, P36165); Lysophosphatidic acid:oleoyl-CoA acyltransferase 1 (LOA1, Q06508); Lipase 5 (TGL5, Q12043); CDP-diacylglycerol--glycerol-3-phosphate 3-phosphatidyltransferase (PGS1, P25578); Phosphatidate cytidylyltransferase, mitochondrial (TAM41, P53230); Phosphatidylglycerophosphatase GEP4, mitochondrial (GEP4, P38812); Protein UPS1, mitochondrial (UPS1, Q05776); Mitochondrial distribution and morphology protein 34 (MDM34, P53083); Phosphatidate cytidylyltransferase (CDS1, P38221); Mitochondrial distribution and morphology protein 35 (MDM35, O60200); Maintenance of mitochondrial morphology protein 1 (MMM1, P41800); Mitochondrial distribution and morphology protein 10 (MDM10, P18409); Mitochondrial distribution and morphology protein 12 (MDM12, Q92328); Cardiolipin synthase (CMP-forming) (CRD1, Q07560); lipase Cldp1 (CENPK1137D_3078, N1P9W4); transacylase Taz1p (CENPK1137D_1833, N1NWI7)

## Metabolites
(2E)-Hexadecenoyl-CoA; 1-MLCL(0:0/16:0/16:0/16:0); 1-palmitoylglycerol 3-phosphate; 2-MLCL(16:0/16:0/16:0/0:0); CDP-DG(15:1(9Z)/15:1(9Z)); CDP-DG(18:0/18:1(11Z)); CL(15:1(9Z)/15:1(9Z)/18:0/18:1(11Z)); Coenzyme A; Cytidine monophosphate; Cytidine triphosphate; Glycerol 3-phosphate; Glycerone phosphate; Hydrogen Ion; NADP; NADPH; PA(15:1(9Z)/15:1(9Z)); PG(15:1(9Z)/15:1(9Z)); PGP(15:1(9Z)/15:1(9Z)); Palmityl-CoA; Phosphate; Pyrophosphate; Water

Pathway: Cardiolipin Biosynthesis CL(15:1(9Z)/15:1(9Z)/18:0/18:1(11Z)) (SMP0011418, PW012276)